Model Exported from COBRA Toolbox (duartetorreserick/Genome-scale_metabolic_reconstruction): photorespiration
Organism: an organism or community that the file does not name
6 reactions and 11 genes.
The model file names no subsystems; reactions are grouped by the subsystem or pathway that their identifiers have in BiGG, VMH, KEGG or MetaCyc, so a group may be only a fragment of its pathway.

reaction | equation | compartment | EC | gene rule | PMID
GLYCINE-AMINOTRANSFERASE-RXN: Glycine:2-oxoglutarate aminotransferase | 2-oxoglutarate + glycine <=> L-glutamate + glyoxylate | cytosol | 2.6.1.4 | G_PHVUL.006G029100 or G_PHVUL.002G150800 | -
GLY3KIN-RXN: ATP:(R)-glycerate 3-phosphotransferase | ATP + (R)-glycerate => H+ + ADP + 3-phospho-D-glycerate | cytosol | 2.7.1.31 | G_PHVUL.005G173200 | -
RXN-961: D-Ribulose 1,5-bisphosphate carboxy-lyase (dimerizing) | oxygen + D-ribulose-1,5-bisphosphate => 2 H+ + 2-phosphoglycolate + 3-phospho-D-glycerate | cytosol | 1.13.11.- | - | -
GPH-RXN: 2-Phosphoglycolate phosphohydrolase | H2O + 2-phosphoglycolate => phosphate + glycolate | cytosol | 3.1.3.18 | G_PHVUL.008G051700 or G_PHVUL.006G136400 | -
RXN-969: (S)-2-Hydroxy-acid:oxygen 2-oxidoreductase | oxygen + glycolate => glyoxylate + hydrogen peroxide | cytosol | 1.1.3.15 | - | -
GLYCERATE-DEHYDROGENASE-RXN: D-Glycerate:NADP+ 2-oxidoreductase | NAD+ + (R)-glycerate <=> H+ + NADH + hydroxypyruvate | cytosol | 1.1.1.29 | G_PHVUL.007G019300 or G_PHVUL.005G002200 or G_PHVUL.010G086901 or G_PHVUL.010G087100 or G_PHVUL.010G149000 or G_PHVUL.010G087300 | -